657317.3 (emmamglass/PATHGENN): Phenylalanine metabolism
Organism: Agathobacter rectalis M104/1
10 reactions and 15 genes.
The model file names no subsystems; reactions are grouped by the subsystem or pathway that their identifiers have in BiGG, VMH, KEGG or MetaCyc, so a group may be only a fragment of its pathway.
Identifiers like vei:Veis_0353 are KEGG genes, often of other species, which seem to stand in for this genome's matching genes.

reaction | equation | compartment | EC | gene rule | PMID
rxn32389_c: 2-phenylacetamide amidohydrolase | 2-Phenylacetamide + H2O + H+ ⇌ NH3 + PACT | cytosol | 3.5.1.4 | vei:Veis_0353 or lagg:B0E33_10030 or mvq:MYVA_1393 | -
rxn30045_c: Phenylacetate-Coa Ligase | PACT + ATP + CoA → AMP + Phenylacetyl-CoA + PPi + 2 H+ | cytosol | 6.2.1.30 | dwd:DSCW_47150 or dalk:DSCA_28400 or dba:Dbac_1405 | -
rxn38254_c: Phenylalanine Transaminase | Phenylpyruvate + L-Glutamate ⇌ L-Phenylalanine + 2-Oxoglutarate | cytosol | 2.6.1.1, 2.6.1.5, 2.6.1.57 | mdv:C5Q96_00430 or era:ERE_24010 or era:ERE_17790 | -
rxn04604_c: 2-hydroxy-6-ketononotrienedioate hydrolase | 2-Hydroxy-6-ketononatrienedioate + H2O → Oxopent-4-enoate + H+ + Fumarate | cytosol | 3.7.1.-, 3.7.1.14 | tah:SU86_001130 | -
rxn01895_c: 2-Hydroxy-6-Oxonona-2,4-Diene-1,9-Dioate Succinylhydrolase | 2-Hydroxy-6-oxonona-2,4-diene-1,9-dioate + H2O → Succinate + H+ + Oxopent-4-enoate | cytosol | 3.7.1.-, 3.7.1.14 | tah:SU86_001130 | -
rxn01610_c: Phenylpropanoate:NAD+ delta2-oxidoreductase | (E)-Cinnamate + NADH + H+ ⇌ Phenylpropanoate + NAD | cytosol | 1.3.1.31 | tep:TepRe1_1798 | -
rxn37809_c: 3-Hydroxyadipyl-Coa Dehydrogenase | (3S)-3-Hydroxyadipyl-CoA + NAD ⇌ 3-Oxoadipyl-CoA + NADH + H+ | cytosol | 1.1.1.157, 1.1.1.35 | era:ERE_22570 | -
rxn33688_c: Caffeoyl-CoA O-methyltransferase | Caffeoyl-CoA + S-Adenosyl-L-methionine ⇌ Feruloyl-CoA + S-Adenosyl-homocysteine + H+ | cytosol | 2.1.1.104 | bce:BC4378 | -
rxn00540_c: 4-Hydroxy-2-Oxopentanoate Pyruvate-Lyase (Acetaldehyde-Forming) | Pyruvate + Acetaldehyde ⇌ 4-Hydroxy-2-oxovalerate | cytosol | 4.1.3.39 | era:ERE_05890 or ere:EUBREC_1320 | -
rxn20539_c: Phenylpyruvate Decarboxylase | H+ + Phenylpyruvate → CO2 + alpha-Tolualdehyde | cytosol | 4.1.1.-, 4.1.1.43, 4.1.4.3 | - | -